One subsystem of AGORA2 Streptococcus mutans TCI 196, a genome-scale metabolic model of Streptococcus mutans TCI 196, version 2.01: 6 reactions and 10 genes.

1. D-Glyceraldehyde 3-phosphate phosphatase
   L-arginine + Glyceraldehyde 3-phosphate <-> H+ + L-N2-(2-Carboxyethyl)arginine + phosphate  (cytosol)
   Genes: K9M_RS0106785 or WP_002266964.1 or K9M_RS0107000 or murA

2. Carboxylic Acid Dissociation, EC 4.2.1.1
   CO2 + H2O <-> H+ + Bicarbonate  (cytosol)
   Genes: (WP_002266629.1 or K9M_RS0107085 or K9M_RS0101350) or WP_002262519.1
   MetaNetX MNXR2856

3. alcohol:NAD+ oxidoreductase
   2-Hydroxymethylnaphthalene + NAD+ <-> 2-Naphthaldehyde + H+ + NADH  (cytosol)
   Genes: K9M_RS0108280 or K9M_RS0100660

4. alcohol:NAD+ oxidoreductase
   1-Hydroxymethylnaphthalene + NAD+ <-> 1-Naphthaldehyde + H+ + NADH  (cytosol)
   Genes: K9M_RS0100660 or K9M_RS0108280

5. primary_alcohol:NAD+ oxidoreductase
   Primary alcohol + NAD+ <-> Aldehyde + H+ + NADH  (cytosol)
   Genes: K9M_RS0100660 or K9M_RS0108280

6. Secondary_alcohol:NAD+ oxidoreductase
   Secondary alcohol + NAD+ <-> H+ + Ketone + NADH  (cytosol)
   Genes: K9M_RS0100660 or K9M_RS0108280

Subsystem: Miscellaneous